A KEGG organism pathway
Organism: Salmonella enterica subsp. enterica serovar Newport SL254 (Prokaryotes > Bacteria > Enterobacteria > Salmonella)
Derived from the reference map by orthology, which does not show that the pathway is active here.

## Interactions and regulation (reference wiring, genes placed by orthology)
- Key: -> activation, -| inhibition, => induced expression, =| repressed expression, --- binding, -+- dissociation, ..> indirect effect, -/- lost interaction, ... state change.
- SNSL254_A2082 [cheA] -> cheY; cheB; SNSL254_A2499 [cheV] (phosphorylation)
- cheB -> SNSL254_A3406 [mcp] group (SNSL254_A3406 [mcp], SNSL254_A3846 [mcp], SNSL254_A4887 [tsr], SNSL254_A2079 [tar], SNSL254_A3476 [tar], SNSL254_A1740 [trg]); SNSL254_A3477 [aer] (demethylation, inhibition)
- SNSL254_A3477 [aer] -> the complex of SNSL254_A2081 [cheW] + SNSL254_A2082 [cheA]
- SNSL254_A3406 [mcp] group -> the complex of SNSL254_A2081 [cheW] + SNSL254_A2082 [cheA]
- cheY ..> the complex of fliN + fliM + fliG
- the complex of fliN + fliM + fliG ..> the complex of motA + motB
- cheR -> SNSL254_A3406 [mcp] group; SNSL254_A3477 [aer] (methylation, inhibition)
- SNSL254_A2075 [cheZ] -| cheY (dephosphorylation)
- fliN -| cheY (dephosphorylation)
- Maltose -> SNSL254_A4572 [malE]
- SNSL254_A4572 [malE] -> SNSL254_A2079 [tar]/SNSL254_A3476 [tar]
- SNSL254_A2079 [tar]/SNSL254_A3476 [tar] -> the complex of SNSL254_A2081 [cheW] + SNSL254_A2082 [cheA]
- D-Ribose -> rbsB
- rbsB -> SNSL254_A1740 [trg]
- SNSL254_A1740 [trg] -> the complex of SNSL254_A2081 [cheW] + SNSL254_A2082 [cheA]
- D-Galactose -> SNSL254_A2381 [mglB]
- SNSL254_A2381 [mglB] -> SNSL254_A1740 [trg]
- Dipeptide -> dppA
- Serine -> SNSL254_A4887 [tsr]
- SNSL254_A4887 [tsr] -> the complex of SNSL254_A2081 [cheW] + SNSL254_A2082 [cheA]
- L-Aspartate -> SNSL254_A2079 [tar]/SNSL254_A3476 [tar]

## Genes
- SNSL254_A3406: methyl-accepting chemotaxis sensory transducer [K03406]
- SNSL254_A3846: methyl-accepting chemotaxis protein I [K03406]
- SNSL254_A4887: methyl-accepting chemotaxis protein I [K05874]
- SNSL254_A2079: methyl-accepting chemotaxis protein II [K05875]
- SNSL254_A3476: methyl-accepting chemotaxis protein II [K05875]
- SNSL254_A1740: methyl-accepting chemotaxis protein III [K05876]
- SNSL254_A3477: aerotaxis receptor [K03776]
- SNSL254_A4572: periplasmic maltose-binding protein [K10108]
- rbsB (SNSL254_A4167): ribose ABC transporter, periplasmic ribose-binding protein [K10439]
- SNSL254_A2381: D-galactose-binding periplasmic protein [K10540]
- dppA (SNSL254_A3906): dipeptide ABC transporter, periplasmic dipeptide-binding protein [K12368]
- SNSL254_A2082: chemotaxis protein CheA [K03407; EC 2.7.13.3]
- SNSL254_A2081: purine binding chemotaxis protein [K03408]
- cheY (SNSL254_A2076): chemotaxis response regulator CheY [K03413]
- SNSL254_A2075: chemotaxis protein CheZ [K03414]
- cheB (SNSL254_A2077): chemotaxis response regulator protein-glutamate methylesterase CheB [K03412; EC 3.1.1.61, 3.5.1.44]
- SNSL254_A2499: CheW protein [K03415]
- cheR (SNSL254_A2078): chemotaxis protein methyltransferase CheR [K00575; EC 2.1.1.80]
- fliG (SNSL254_A2133): flagellar motor switch protein FliG [K02410]
- fliM (SNSL254_A2139): flagellar motor switch protein FliM [K02416]
- fliN (SNSL254_A2140): flagellar motor switch protein FliN [K02417]
- motA (SNSL254_A2084): chemotaxis protein MotA [K02556]
- motB (SNSL254_A2083): chemotaxis protein MotB [K02557]

This pathway is Bacterial chemotaxis - Salmonella enterica subsp. enterica serovar Newport SL254.
KEGG pathway see02030
Class: Cellular Processes > Cell motility

Chemotaxis is the process by which cells sense chemical gradients in their environment and then move towards more favorable conditions. In chemotaxis, events at the receptors control autophosphorylation of the CheA histidine kinase, and the phosphohistidine is the substrate for the response regulator CheY, which catalyzes the transfer of the phosphoryl group to a conserved aspartate. The resulting CheY-P can interact with the switch mechanism in the motor. This interaction causes a change in behavior, such as in direction or speed of rotation of flagella.
